Pathway: Lipopolysaccharide biosynthesis - Variovorax sp. PAMC 28711
KEGG pathway vaa00540
Organism: Variovorax sp. PAMC 28711 (Prokaryotes > Bacteria > Betaproteobacteria > Variovorax)
Projected from a reference pathway through KEGG orthologs, so not all of it need apply to this organism.
Class: Metabolism > Glycan biosynthesis and metabolism

Lipopolysaccharide (LPS) is the major component of the outer membrane of Gram-negative bacteria consisting of three domains: a hydrophobic anchor called lipid A, a non-repeating core oligosaccharide (OS) and a repetitive glycan polymer called O-antigen or O-polysaccharide (O-PS). The enzymes for the biosynthesis of lipid A are well conserved among Gram-negative bacterial species. The core OS connecting lipid A with O-antigen is divided into inner and outer parts. Five core types, K-12 and R1-R4, are identified in Escherichia coli, with the common inner part composed of Kdo (ketodeoxyoctulosonic acid) and Hep (heptose) residues and the outer part made of various sugar residues. O-antigen is the most variable part used for serotyping of pathogenic Escherichia coli, where about 170 types are known. All three domains are involved in toxicity, pathogenicity, antimicrobial resistance and other activities.

KDO2-lipid A biosynthesis, Raetz pathway, LpxL-LpxM type (module M00060, partly present):
1. UDP-N-acetyl-alpha-D-glucosamine => UDP-3-O-(3-hydroxytetradecanoyl)-N-acetylglucosamine. (3R)-3-Hydroxytetradecanoyl-[acyl-carrier protein] + UDP-N-acetyl-alpha-D-glucosamine <=> Acyl-carrier protein + UDP-3-O-(3-hydroxytetradecanoyl)-N-acetylglucosamine (R04567, EC 2.3.1.129). Catalysed by UDP-N-acetylglucosamine acyltransferase: AX767_18875.
2. UDP-3-O-(3-hydroxytetradecanoyl)-N-acetylglucosamine => UDP-3-O-(3-hydroxytetradecanoyl)-D-glucosamine. UDP-3-O-(3-hydroxytetradecanoyl)-N-acetylglucosamine + H2O <=> UDP-3-O-(3-hydroxytetradecanoyl)-D-glucosamine + Acetate (R04587, EC 3.5.1.108). Catalysed by UDP-3-O-[3-hydroxymyristoyl] N-acetylglucosamine deacetylase: AX767_06885.
3. UDP-3-O-(3-hydroxytetradecanoyl)-D-glucosamine => UDP-2,3-bis(3-hydroxytetradecanoyl)glucosamine. UDP-3-O-(3-hydroxytetradecanoyl)-D-glucosamine + (3R)-3-Hydroxytetradecanoyl-[acyl-carrier protein] <=> UDP-2,3-bis(3-hydroxytetradecanoyl)glucosamine + Acyl-carrier protein (R04550, EC 2.3.1.191). Catalysed by UDP-3-O-[3-hydroxymyristoyl] glucosamine N-acyltransferase: AX767_18865.
4. UDP-2,3-bis(3-hydroxytetradecanoyl)glucosamine => Lipid X. UDP-2,3-bis(3-hydroxytetradecanoyl)glucosamine + H2O <=> UMP + Lipid X (R04549, EC 3.6.1.54). Catalysed by UDP-2,3-diacylglucosamine hydrolase: AX767_18110.
5. UDP-2,3-bis(3-hydroxytetradecanoyl)glucosamine + Lipid X => Lipid A disaccharide. UDP-2,3-bis(3-hydroxytetradecanoyl)glucosamine + Lipid X <=> UDP + Lipid A disaccharide (R04606, EC 2.4.1.182). Catalysed by lipid-A-disaccharide synthase: AX767_18880.
6. Lipid A disaccharide => 2,3,2'3'-Tetrakis(3-hydroxytetradecanoyl)-D-glucosaminyl-1,6-beta-D-glucosamine 1,4'-bisphosphate. ATP + Lipid A disaccharide <=> ADP + 2,3,2'3'-Tetrakis(3-hydroxytetradecanoyl)-D-glucosaminyl-1,6-beta-D-glucosamine 1,4'-bisphosphate (R04657, EC 2.7.1.130). Catalysed by tetraacyldisaccharide 4'-kinase: AX767_19035.
7. 2,3,2'3'-Tetrakis(3-hydroxytetradecanoyl)-D-glucosaminyl-1,6-beta-D-glucosamine 1,4'-bisphosphate => 3-Deoxy-D-manno-octulosonyl-lipid IV(A). 2,3,2'3'-Tetrakis(3-hydroxytetradecanoyl)-D-glucosaminyl-1,6-beta-D-glucosamine 1,4'-bisphosphate + CMP-3-deoxy-D-manno-octulosonate <=> 3-Deoxy-D-manno-octulosonyl-lipid IV(A) + CMP (R04658, EC 2.4.99.12). Catalysed by 3-deoxy-D-manno-octulosonic-acid transferase: AX767_03320.
8. 3-Deoxy-D-manno-octulosonyl-lipid IV(A) => KDO2-lipid IVA. 3-Deoxy-D-manno-octulosonyl-lipid IV(A) + CMP-3-deoxy-D-manno-octulosonate <=> KDO2-lipid IVA + CMP (R05074, EC 2.4.99.13). Catalysed by 3-deoxy-D-manno-octulosonic-acid transferase: AX767_03320.
9. KDO2-lipid IVA => Lauroyl-KDO2-lipid IV(A). Reaction R05146. No gene is listed for this step.
10. Lauroyl-KDO2-lipid IV(A) => KDO2-lipid A. Reaction R05075. No gene is listed for this step.

Further reactions:
* 1-Dephospho-KDO2-lipid A => 1-PEtN-KDO2-lipid A. Phosphatidylethanolamine + 1-Dephospho-KDO2-lipid A <=> Diacylglycerol + 1-PEtN-KDO2-lipid A (R12202, EC 2.7.8.43). Catalysed by lipid A ethanolaminephosphotransferase: AX767_01165, AX767_09600.
* KDO2-lipid A => KDO2-lipid A 1-(2-aminoethyl diphosphate). Phosphatidylethanolamine + KDO2-lipid A <=> Diacylglycerol + KDO2-lipid A 1-(2-aminoethyl diphosphate) (R11555, EC 2.7.8.43). Catalysed by lipid A ethanolaminephosphotransferase: AX767_01165, AX767_09600.
* KDO2-lipid A 1-(2-aminoethyl diphosphate) => KDO2-lipid A 1,4'-bis(2-aminoethyl diphosphate). Phosphatidylethanolamine + KDO2-lipid A 1-(2-aminoethyl diphosphate) <=> Diacylglycerol + KDO2-lipid A 1,4'-bis(2-aminoethyl diphosphate) (R11557, EC 2.7.8.43). Catalysed by lipid A ethanolaminephosphotransferase: AX767_01165, AX767_09600.
* 3-Deoxy-D-manno-octulosonyl-lipid IV(A) + CMP-3-deoxy-D-manno-octulosonate <=> Di[3-deoxy-D-manno-octulosonyl]-lipid IV(A) + CMP (R06285, EC 2.4.99.13). Catalysed by 3-deoxy-D-manno-octulosonic-acid transferase: AX767_03320.

Other genes on the map:
* AX767_05695: lipid
* AX767_05700: lipid
* AX767_08390: sulfatase [K19353; EC 2.7.8.-]
* AX767_09380: polymerase [K02847; EC 2.4.99.26]
